AGORA2 Enterobacter hormaechei YT3: Arginine and proline metabolism
Organism: Enterobacter hormaechei YT3
40 reactions and 49 genes.

reaction | equation | compartment | EC | gene rule | PMID
1-Pyrroline-4-hydroxy-2-carboxylate aminohydrolase (decyclizing) | 1-Pyrroline-4-hydroxy-2-carboxylate + Water + proton <-> 2,5-Dioxopentanoate + Ammonium | cytosol | 3.5.4.22 | g.31510.CDS.890 | -
5-deoxyadenosine nuclosidase | 5-Deoxyadenosine + Water -> 5-deoxyribose + Adenine | cytosol | - | - | -
Trans-aconitate methyltransferase | trans-Aconitate + S-Adenosyl-L-methionine -> E-3-carboxy-2-pentenedioate 6-methyl ester + S-Adenosyl-L-homocysteine | cytosol | 2.1.1.144 | g.31510.CDS.2661 | -
acetylornithine transaminase | N(2)-acetyl-L-ornithine + 2-Oxoglutarate <-> 2-acetamido-5-oxopentanoate + L-glutamate | cytosol | 2.6.1.11 | 1260282.3.3165_7.peg | -
glutamate 5-kinase | ATP + L-glutamate -> ADP + L-Glutamate 5-phosphate | cytosol | 2.7.2.11 | 1260282.3.353.peg | -
Glutamate-5-semialdehyde dehydrogenase, reversible | L-Glutamate 5-phosphate + proton + Nicotinamide adenine dinucleotide phosphate - reduced <-> L-Glutamate 5-semialdehyde + Nicotinamide adenine dinucleotide phosphate + hydrogenphosphate | cytosol | 1.2.1.41 | 1260282.3.352.peg | -
ornithine transacetylase | N(2)-acetyl-L-ornithine + L-glutamate <-> N-acetyl-L-glutamate(2-) + Ornithine | cytosol | 2.3.1.35 | 1260282.3.3164_17.peg | -
acetylglutamate kinase | N-acetyl-L-glutamate(2-) + ATP -> N-acetyl-L-gamma-glutamyl phosphate(3-) + ADP | cytosol | 2.7.2.8 | g.31510.CDS.3328 or g.31510.CDS.3328 | -
putative succinylornthine synthesis (hypothetical reaction) | Ornithine + Succinate -> Water + N2-Succinyl-L-ornithine | cytosol | - | - | -
Succinylornithine transaminase | 2-Oxoglutarate + N2-Succinyl-L-ornithine -> L-glutamate + N2-Succinyl-L-glutamate 5-semialdehyde | cytosol | 2.6.1.81 | g.31510.CDS.1991 | -
Succinylglutamic semialdehyde dehydrogenase | Water + Nicotinamide adenine dinucleotide + N2-Succinyl-L-glutamate 5-semialdehyde -> 2 proton + Nicotinamide adenine dinucleotide - reduced + N2-Succinyl-L-glutamate | cytosol | 1.2.1.71 | g.31510.CDS.2722 | -
Succinylglutamate desuccinylase | Water + N2-Succinyl-L-glutamate -> L-glutamate + Succinate | cytosol | 3.5.1.96 | g.31510.CDS.2622 or g.31510.CDS.2622 | -
Adenosylmethionine Decarboxylase | S-Adenosyl-L-methionine + proton <-> S-Adenosylmethioninamine + Carbon dioxide | cytosol | 4.1.1.50 | g.31510.CDS.99 | -
allophanate hydrolase | Allophanate + Water + 3 proton -> 2 Carbon dioxide + 2 Ammonium | cytosol | 3.5.1.54 | g.31510.CDS.3913 and g.31510.CDS.4117 | -
Arginine deiminase | L-arginine + Water -> L-citrulline + Ammonium | cytosol | 3.5.3.6 | g.31510.CDS.620 or g.31510.CDS.620 | -
arginine decarboxylase | L-arginine + proton -> agmatinium(2+) + Carbon dioxide | cytosol | 4.1.1.19 | g.31510.CDS.2903 | -
agmatinase | agmatinium(2+) + Water -> Putrescine + Urea | cytosol | 3.5.3.11 | g.31510.CDS.3392 | -
Putrescine Transaminase | 2-Oxoglutarate + Putrescine -> 4-Aminobutanal + L-glutamate | cytosol | 2.6.1.29 | g.31510.CDS.3705 | -
urease | Water + 2 proton + Urea -> Carbon dioxide + 2 Ammonium | cytosol | 3.5.1.5 | (g.31510.CDS.3093 and g.31510.CDS.3503 and g.31510.CDS.3687) or (g.31510.CDS.3235 and g.31510.CDS.3150 and g.31510.CDS.3119 and g.31510.CDS.3138) | -
Arginine succinyltransferase | L-arginine + Succinyl-CoA -> Coenzyme A + proton + N2-Succinyl-L-arginine | cytosol | 2.3.1.109 | g.31510.CDS.2095 | -
Succinylarginine dihydrolase | 2 Water + 2 proton + N2-Succinyl-L-arginine -> Carbon dioxide + 2 Ammonium + N2-Succinyl-L-ornithine | cytosol | 2.6.1.69 | g.31510.CDS.2813 or g.31510.CDS.620 | -
Carbamate kinase | ATP + Carbon dioxide + Ammonium <-> ADP + Carbamoyl phosphate + 2 proton | cytosol | 2.7.2.2 | g.31510.CDS.100 or g.31510.CDS.3922 | -
N-acetylornithine carbamoyltransferase | N(2)-acetyl-L-ornithine + Carbamoyl phosphate -> N-Acetyl-L-citrulline + hydrogenphosphate | cytosol | 2.1.3.9 | g.31510.CDS.3292 or g.31510.CDS.907 | -
L-Erythro-4-Hydroxyglutamate:2-Oxoglutarate Aminotransferase | 2-Oxoglutarate + erythro-4-hydroxy-L-glutamate(1-) -> 4-hydroxy-2-oxoglutarate(2-) + L-glutamate | cytosol | 2.6.1.1 | g.31510.CDS.2307 or g.31510.CDS.2414 or g.31510.CDS.3365 or g.31510.CDS.262 or g.31510.CDS.3557 or g.31510.CDS.423 or g.31510.CDS.695 or g.31510.CDS.444 | -
2-dehydro-3-deoxy-phosphogluconate aldolase | 4-hydroxy-2-oxoglutarate(2-) <-> glyoxylate + Pyruvate | cytosol | 4.1.2.14 | (g.31510.CDS.2201 and g.31510.CDS.2201) or g.31510.CDS.2201 | -
gamma-glutamyl-gamma aminobutyric acid dehydrogenase | gamma-glutamyl-gamma-butyraldehyde + Water + Nicotinamide adenine dinucleotide phosphate <-> gamma-glutamyl-gamma aminobutyric acid + 2 proton + Nicotinamide adenine dinucleotide phosphate - reduced | cytosol | 1.2.1.- | g.31510.CDS.3662 or g.31510.CDS.1699 | -
Gamma-glutamyl-gamma aminobutyric acid dehydrogenase, NAD | gamma-glutamyl-gamma-butyraldehyde + Water + Nicotinamide adenine dinucleotide <-> gamma-glutamyl-gamma aminobutyric acid + 2 proton + Nicotinamide adenine dinucleotide - reduced | cytosol | 1.2.1.- | g.31510.CDS.1699 or g.31510.CDS.3662 | -
methylthioadenosine nucleosidase | 5-Methylthioadenosine + Water -> 5-Methylthio-D-ribose + Adenine | cytosol | 3.2.2.16 | g.31510.CDS.516 and g.31510.CDS.516 | -
5-methylthioribose kinase | 5-Methylthio-D-ribose + ATP -> 5-Methylthio-5-deoxy-D-ribose 1-phosphate + ADP + proton | cytosol | 2.7.1.100 | g.31510.CDS.816 | -
5-Methylthioribose-1-Phosphate Isomerase | 5-Methylthio-5-deoxy-D-ribose 1-phosphate <-> 5-Methylthio-5-deoxy-D-ribulose 1-phosphate | cytosol | 5.3.1.23 | g.31510.CDS.676 | -
5-Methylthio-5-Deoxy-D-Ribulose 1-Phosphate Dehydratase | 5-Methylthio-5-deoxy-D-ribulose 1-phosphate -> 2,3-diketo-5-methylthio-1-phosphopentane + Water | cytosol | 4.2.1.109 | g.31510.CDS.604 | -
L-ProlineNADP+ 5-oxidoreductase | Nicotinamide adenine dinucleotide phosphate + L-proline <-> 1-Pyrroline-5-carboxylate + 2 proton + Nicotinamide adenine dinucleotide phosphate - reduced | cytosol | 1.5.1.2 | g.31510.CDS.495 | -
L-ProlineNAD+ 5-Oxidoreductase | Nicotinamide adenine dinucleotide + L-proline -> 1-Pyrroline-5-carboxylate + 2 proton + Nicotinamide adenine dinucleotide - reduced | cytosol | 1.5.1.2, 1.5.99.8 | g.31510.CDS.495 | -
Proline Dehydrogenase | Flavin adenine dinucleotide oxidized + L-proline -> 1-Pyrroline-5-carboxylate + Flavin adenine dinucleotide reduced + proton | cytosol | 1.5.-.-, 1.5.99.8 | g.31510.CDS.2691 | -
Proline dehydrogenase (trans-4-Hydroxy-L-proline) | trans-4-hydroxy-L-proline + Flavin adenine dinucleotide oxidized <-> L-1-Pyrroline-3-hydroxy-5-carboxylate + Flavin adenine dinucleotide reduced + proton | cytosol | 1.5.99.8 | g.31510.CDS.2691 | -
N-succinyl-L-citrulline desuccinylase (spontaneous) | Water + N-succinyl-L-citrulline -> L-citrulline + proton + Succinate | cytosol | - | - | -
Glutathionylspermidine amidase | Glutathionylspermidine + Water -> Reduced glutathione + Spermidine | cytosol | 3.5.1.78 | g.31510.CDS.2955 | -
Glutathionylspermidine synthetase | ATP + Reduced glutathione + Spermidine -> ADP + Glutathionylspermidine + proton + hydrogenphosphate | cytosol | 6.3.1.8 | g.31510.CDS.2955 | -
Spermidine acetyltransferase | Acetyl-CoA + Spermidine -> N(1)-acetylspermidinium(2+) + Coenzyme A + proton | cytosol | 2.3.1.57 | g.31510.CDS.2069 | -
Spermidine acetyltransferase (N8) | Acetyl-CoA + Spermidine -> Coenzyme A + proton + N(8)-acetylspermidinium(2+) | cytosol | 2.3.1.57, 2.6.1.29 | g.31510.CDS.2069 | -